Pathway: Cobalamin transport and metabolism - Saccharolobus solfataricus SARC-B
KEGG pathway ssol04980
Organism: Saccharolobus solfataricus SARC-B (Prokaryotes > Archaea > Thermoproteota > Saccharolobus)
Projected from a reference pathway through KEGG orthologs, so not all of it need apply to this organism.
Class: Organismal Systems > Digestive system

## Interactions and regulation (reference wiring, genes placed by orthology)
SULB_1396 [MMAB]/SULB_1682 [MMAB] activates Cob(II)alamin by binding.
Cobamide coenzyme binds meaB.

## Genes
SULB_1396: cob(I)yrinic acid a,c-diamide adenosyltransferase [K00798; EC 2.5.1.17]
SULB_1682: cob(I)yrinic acid a,c-diamide adenosyltransferase [K00798; EC 2.5.1.17]
meaB (SULB_0077): methylmalonyl Co-A mutase-associated GTPase MeaB [K07588; EC 3.6.5.-]
